AAA278I18 (celawson87/reverseEcology): Glycolysis / Gluconeogenesis
Organism: an organism or community that the file does not name
14 reactions and 19 genes.
The model file names no subsystems; reactions are grouped by the subsystem or pathway that their identifiers have in BiGG, VMH, KEGG or MetaCyc, so a group may be only a fragment of its pathway.

1. 2-Phospho-D-glycerate hydro-lyase, EC 4.2.1.11
   2-Phospho-D-glycerate <-> H2O + Phosphoenolpyruvate  (cytosol)
   Genes: AAA278I18_CDS_1145

2. ATP:pyruvate O2-phosphotransferase, EC 2.7.1.40
   ATP + Pyruvate <-> ADP + Phosphoenolpyruvate  (cytosol)
   Genes: AAA278I18_CDS_1762 or AAA278I18_CDS_1937

3. (S)-Lactate:NAD+ oxidoreductase, EC 1.1.1.27
   L-Lactate + NAD <-> H+ + Pyruvate + NADH  (cytosol)
   Genes: AAA278I18_CDS_1829 or AAA278I18_CDS_1242

4. pyruvate:thiamin diphosphate acetaldehydetransferase, EC 1.2.4.1, 2.2.1.6, 4.1.1.1
   H+ + TPP + Pyruvate -> 2-Hydroxyethyl-ThPP + CO2  (cytosol)
   Genes: (AAA278I18_CDS_983 and AAA278I18_CDS_984) or AAA278I18_CDS_1428 or (AAA278I18_CDS_1737 and unknown gene)

5. 2-(alpha-Hydroxyethyl)thiamine diphosphate:lipoamide, EC 1.2.4.1
   2-Hydroxyethyl-ThPP + Lipoamide <-> S-Acetyldihydrolipoamide + TPP  (cytosol)
   Genes: AAA278I18_CDS_1428 or (AAA278I18_CDS_1737 and unknown gene)

6. D-Glyceraldehyde-3-phosphate:NAD+ oxidoreductase(phosphorylating), EC 1.2.1.12, 1.2.1.59
   Glyceraldehyde3-phosphate + NAD + Phosphate <-> NADH + 1,3-Bisphospho-D-glycerate  (cytosol)
   Genes: AAA278I18_CDS_1774

7. ATP:3-phospho-D-glycerate 1-phosphotransferase, EC 2.7.2.3
   3-Phosphoglycerate + ATP + H+ <-> 1,3-Bisphospho-D-glycerate + ADP  (cytosol)
   Genes: AAA278I18_CDS_1775

8. Ethanol:NAD+ oxidoreductase, EC 1.1.1.1, 1.1.1.71
   Ethanol + NAD <-> Acetaldehyde + H+ + NADH  (cytosol)
   Genes: AAA278I18_CDS_1101

9. Acetaldehyde:NAD+ oxidoreductase, EC 1.2.1.3, 1.2.1.5
   NAD + H2O + Acetaldehyde -> NADH + Acetate + 2 H+  (cytosol)
   Genes: AAA278I18_CDS_1813 or AAA278I18_CDS_1139 or AAA278I18_CDS_1814

10. Acetate:CoA ligase (AMP-forming), EC 6.2.1.1
   H+ + ATP + Acetate + CoA <-> PPi + AMP + Acetyl-CoA  (cytosol)
   Genes: AAA278I18_CDS_1711

11. 2-Phospho-D-glycerate 2,3-phosphomutase, EC 5.4.2.1, 5.4.2.11, 5.4.2.12
   2-Phospho-D-glycerate <-> 3-Phosphoglycerate  (cytosol)
   Genes: AAA278I18_CDS_1663

12. alpha-D-Glucose 6-phosphate ketol-isomerase, EC 5.1.3.15, 5.3.1.9
   D-glucose-6-phosphate <-> beta-D-Glucose 6-phosphate  (cytosol)
   Genes: AAA278I18_CDS_1779

13. beta-D-Glucose 6-phosphate ketol-isomerase, EC 5.3.1.9
   beta-D-Glucose 6-phosphate <-> D-fructose-6-phosphate  (cytosol)
   Genes: AAA278I18_CDS_1779

14. D-Glyceraldehyde-3-phosphate ketol-isomerase, EC 5.3.1.1
   Glyceraldehyde3-phosphate <-> Glycerone-phosphate  (cytosol)
   Genes: AAA278I18_CDS_1776